One subsystem of EMBL GEMs Acinetobacter radioresistens DSM 6976 NBRC 102413 CIP 103788, a genome-scale metabolic model of Acinetobacter radioresistens DSM 6976 NBRC 102413 CIP 103788: 8 reactions and 10 genes.
The model file names no subsystems; reactions are grouped by the subsystem or pathway that their identifiers have in BiGG, VMH, KEGG or MetaCyc, so a group may be only a fragment of its pathway.

1. Alanine racemase, EC 5.1.1.1
   L-Alanine ⇌ D-Alanine  (cytosol)
   Genes: WP_005014839.1

2. D-Amino acid dehydrogenase, EC 1.4.99.1
   D-Alanine + FAD + H2O → FADH2 + Ammonium + Pyruvate  (cytosol)
   Genes: WP_005025613.1

3. L-alanine transaminase, EC 2.6.1.2
   2-Oxoglutarate + L-Alanine ⇌ L-Glutamate + Pyruvate  (cytosol)
   Genes: WP_005026398.1

4. Aspartate transaminase, EC 2.6.1.1
   2-Oxoglutarate + L-Aspartate ⇌ L-Glutamate + Oxaloacetate  (cytosol)
   Genes: WP_005019381.1 or WP_005024002.1 or WP_005026398.1 or WP_005026672.1

5. Aspartate semialdehyde dehydrogenase  irreversible, EC 1.2.1.11
   4-Phospho-L-aspartate + H+ + NADPH → L-Aspartate 4-semialdehyde + NADP+ + Phosphate  (cytosol)
   Genes: WP_005023266.1

6. L-asparaginase, EC 3.5.1.38
   L-Asparagine + H2O → L-Aspartate + Ammonium  (periplasm)
   Genes: WP_005023261.1

7. L-aspartate oxidase, EC 1.4.3.2
   L-Aspartate + H2O + O2 → Hydrogen peroxide + Ammonium + Oxaloacetate  (cytosol)
   Genes: WP_005027013.1

8. L-aspartase, EC 4.3.1.1
   L-Aspartate → Fumarate + Ammonium  (cytosol)
   Genes: WP_005025805.1

Subsystem: Alanine and Aspartate Metabolism